# Phenylalanine, tyrosine and tryptophan biosynthesis - Trueperella pyogenes TP8
KEGG pathway tpyo00400
Organism: Trueperella pyogenes TP8 (Prokaryotes > Bacteria > Actinomycetota > Trueperella)
Projected from a reference pathway through KEGG orthologs, so not all of it need apply to this organism.
Class: Metabolism > Amino acid metabolism

Shikimate pathway, phosphoenolpyruvate + erythrose-4P => chorismate (module M00022, partly present):
(1) Phosphoenolpyruvate + D-Erythrose 4-phosphate => 2-Dehydro-3-deoxy-D-arabino-heptonate 7-phosphate. Phosphoenolpyruvate + D-Erythrose 4-phosphate + H2O <=> 2-Dehydro-3-deoxy-D-arabino-heptonate 7-phosphate + Orthophosphate (R01826, EC 2.5.1.54). Catalysed by 3-deoxy-7-phosphoheptulonate synthase: X956_06220.
(2) 2-Dehydro-3-deoxy-D-arabino-heptonate 7-phosphate => 3-Dehydroquinate. 2-Dehydro-3-deoxy-D-arabino-heptonate 7-phosphate <=> 3-Dehydroquinate + Orthophosphate (R03083, EC 4.2.3.4). Catalysed by shikimate kinase / 3-dehydroquinate synthase: X956_05820.
(3) 3-Dehydroquinate <=> 3-Dehydroshikimate. 3-Dehydroquinate <=> 3-Dehydroshikimate + H2O (R03084, EC 4.2.1.10). Catalysed by 3-dehydroquinate dehydratase I: X956_00935.
(4) 3-Dehydroshikimate <=> Shikimate. Reaction R02413. No gene is listed for this step.
(5) Shikimate => Shikimate 3-phosphate. ATP + Shikimate <=> ADP + Shikimate 3-phosphate (R02412, EC 2.7.1.71). Catalysed by shikimate kinase / 3-dehydroquinate synthase: X956_05820.
(6) Shikimate 3-phosphate <=> 5-O-(1-Carboxyvinyl)-3-phosphoshikimate. Phosphoenolpyruvate + Shikimate 3-phosphate <=> Orthophosphate + 5-O-(1-Carboxyvinyl)-3-phosphoshikimate (R03460, EC 2.5.1.19). Catalysed by 3-phosphoshikimate 1-carboxyvinyltransferase: X956_08185.
(7) 5-O-(1-Carboxyvinyl)-3-phosphoshikimate => Chorismate. 5-O-(1-Carboxyvinyl)-3-phosphoshikimate <=> Chorismate + Orthophosphate (R01714, EC 4.2.3.5). Catalysed by chorismate synthase: X956_05825.

Further reactions:
N-(5-Phospho-D-ribosyl)anthranilate <=> 1-(2-Carboxyphenylamino)-1-deoxy-D-ribulose 5-phosphate (R03509, EC 5.3.1.24). Catalysed by phosphoribosyl isomerase A: X956_05015.
1-(2-Carboxyphenylamino)-1-deoxy-D-ribulose 5-phosphate <=> Indoleglycerol phosphate. 1-(2-Carboxyphenylamino)-1-deoxy-D-ribulose 5-phosphate <=> Indoleglycerol phosphate + CO2 + H2O (R03508, EC 4.1.1.48). Catalysed by indole-3-glycerol phosphate synthase: X956_05645.
Indoleglycerol phosphate <=> L-Tryptophan. L-Serine + Indoleglycerol phosphate <=> L-Tryptophan + D-Glyceraldehyde 3-phosphate + H2O (R02722, EC 4.2.1.20). Catalysed by tryptophan synthase beta chain: X956_04600.
Chorismate <=> Prephenate (R01715, EC 5.4.99.5). Catalysed by chorismate mutase: X956_07220.
Phenylpyruvate <=> L-Phenylalanine. L-Phenylalanine + 2-Oxoglutarate <=> Phenylpyruvate + L-Glutamate (R00694, EC 2.6.1.1, 2.6.1.9). Catalysed by aspartate aminotransferase: X956_02855; histidinol-phosphate aminotransferase: X956_00920, X956_04995.
3-(4-Hydroxyphenyl)pyruvate <=> L-Tyrosine. L-Tyrosine + 2-Oxoglutarate <=> 3-(4-Hydroxyphenyl)pyruvate + L-Glutamate (R00734, EC 2.6.1.1, 2.6.1.9). Catalysed by aspartate aminotransferase: X956_02855; histidinol-phosphate aminotransferase: X956_00920, X956_04995.
Indoleglycerol phosphate <=> Indole. Indoleglycerol phosphate <=> Indole + D-Glyceraldehyde 3-phosphate (R02340, EC 4.2.1.20). Catalysed by tryptophan synthase beta chain: X956_04600.
Indole => L-Tryptophan. L-Serine + Indole <=> L-Tryptophan + H2O (R00674, EC 4.2.1.20). Catalysed by tryptophan synthase beta chain: X956_04600.
